2702.453 (emmamglass/bacterialvaginosis_interactions): Glycolysis / Gluconeogenesis
Organism: Gardnerella vaginalis
17 reactions and 21 genes.
The model file names no subsystems; reactions are grouped by the subsystem or pathway that their identifiers have in BiGG, VMH, KEGG or MetaCyc, so a group may be only a fragment of its pathway.
The model names genes by KEGG entries, such as gvg:HMPREF0421_20388. These are probably homologs, not this organism's own genes.

reaction | equation | compartment | EC | gene rule | PMID
rxn33867_c: Phosphoglucomutase | Glucose-1-phosphate ⇌ D-glucose-6-phosphate | cytosol | 5.4.2.2, 5.4.2.5 | gvg:HMPREF0421_20388 or scou:SCORR_v1c07590 | -
rxn34220_c: Glucose-6-Phosphate Isomerase | D-glucose-6-phosphate ⇌ beta-D-Glucose 6-phosphate | cytosol | 5.1.3.15, 5.3.1.9 | sniv:SFSGTM_15350 or gvh:HMPREF9231_0314 | -
rxn33486_c: Glucose-6-Phosphate Isomerase | beta-D-Glucose 6-phosphate ⇌ D-fructose-6-phosphate | cytosol | 5.3.1.9 | sniv:SFSGTM_15350 or gvh:HMPREF9231_0314 | -
rxn33404_c: Glucokinase | ATP + beta-D-Glucose ⇌ ADP + H+ + beta-D-Glucose 6-phosphate | cytosol | 2.7.1.1, 2.7.1.2 | gvh:HMPREF9231_0053 | -
rxn35234_c: 2-Phospho-D-glycerate 2,3-phosphomutase | 3-Phosphoglycerate ⇌ 2-Phospho-D-glycerate | cytosol | 5.4.2.1, 5.4.2.11, 5.4.2.12 | dei:C4375_07845 or mib:UY43_C0001G0586 or bcho:BcFMB_06125 or gvg:HMPREF0421_20538 | -
rxn37953_c: 14-3-2-protein | 2-Phospho-D-glycerate ⇌ H2O + Phosphoenolpyruvate | cytosol | 4.2.1.11 | gva:HMPREF0424_0662 | -
rxn35242_c: ATP:pyruvate 2-O-phosphotransferase | ADP + Phosphoenolpyruvate + H+ ⇌ ATP + Pyruvate | cytosol | 2.7.1.40 | gva:HMPREF0424_0607 | -
rxn31361_c: pyruvate dehydrogenase E1 component alpha subunit | Pyruvate + TPP + H+ → CO2 + 2-Hydroxyethyl-ThPP | cytosol | 1.2.4.1, 2.2.1.6, 4.1.1.1 | gva:HMPREF0424_1043 | -
rxn34240_c: (S)-Lactate:NAD+ oxidoreductase | L-Lactate + NAD ⇌ NADH + Pyruvate + H+ | cytosol | 1.1.1.27 | gva:HMPREF0424_0663 | -
rxn38257_c: 3-PGK | ATP + 3-Phosphoglycerate ⇌ ADP + 1,3-Bisphospho-D-glycerate | cytosol | 2.7.2.3 | dsd:GD606_04755 or gva:HMPREF0424_0908 | -
rxn38113_c: 3-phosphoglyceraldehyde dehydrogenase | Glyceraldehyde3-phosphate + NAD + Phosphate ⇌ 1,3-Bisphospho-D-glycerate + NADH + H+ | cytosol | 1.2.1.12, 1.2.1.59 | gva:HMPREF0424_0471 | -
rxn38097_c: 1,6-Diphosphofructose aldolase | 1,6-di-O-phosphonato-beta-D-fructofuranose ⇌ Glycerone-phosphate + Glyceraldehyde3-phosphate | cytosol | 4.1.2.13 | gva:HMPREF0424_0114 | -
rxn33035_c: Triosephosphate Isomerase | Glyceraldehyde3-phosphate ⇌ Glycerone-phosphate | cytosol | 5.3.1.1 | mif:Metin_1270 or gva:HMPREF0424_0907 | -
rxn38034_c: ALCOHOL-DEHYDROG-RXN | Ethanol + NAD ⇌ NADH + H+ + Acetaldehyde | cytosol | 1.1.1.1, 1.1.1.71 | gva:HMPREF0424_0254 | -
rxn15095_c: Alpha-D-Glucose-1-Phosphate Phosphohydrolase | H2O + Glucose-1-phosphate → Phosphate + ALPHA-D-GLUCOSE | cytosol | 3.1.3.10 | gvh:HMPREF9231_1023 | -
rxn38359_c: ATP:alpha-D-glucose 6-phosphotransferase | ATP + ALPHA-D-GLUCOSE ⇌ ADP + H+ + 6-O-phosphonato-alpha-D-glucopyranose | cytosol | 2.7.1.1, 2.7.1.2 | gvh:HMPREF9231_0053 | -
rxn38399_c: RXN-6182 | 6-O-phosphonato-alpha-D-glucopyranose ⇌ 6-O-phosphonato-beta-D-fructofuranose | cytosol | 5.3.1.9 | sniv:SFSGTM_15350 or gvh:HMPREF9231_0314 | -

Genes: gva:HMPREF0424_0471, gvg:HMPREF0421_20388, scou:SCORR_v1c07590, dei:C4375_07845, mib:UY43_C0001G0586, bcho:BcFMB_06125, gvg:HMPREF0421_20538, dsd:GD606_04755, gva:HMPREF0424_0908, sniv:SFSGTM_15350, gvh:HMPREF9231_0314, mif:Metin_1270, gva:HMPREF0424_0907, gva:HMPREF0424_0114, gvh:HMPREF9231_0053, gva:HMPREF0424_0662, gva:HMPREF0424_0254, gvh:HMPREF9231_1023, gva:HMPREF0424_1043, gva:HMPREF0424_0663, gva:HMPREF0424_0607